Fatty acid biosynthesis in Enterobacter hormaechei (metagenomic species pangenome msp_0108)
Subsystem of Gut microbiome atlas model msp_0108, a genome-scale metabolic model of Enterobacter hormaechei (metagenomic species pangenome msp_0108). It holds 43 reactions.
The model file names no subsystems; reactions are grouped by the subsystem or pathway that their identifiers have in BiGG, VMH, KEGG or MetaCyc, so a group may be only a fragment of its pathway.

1. Acetyl-CoA:carbon-dioxide ligase (ADP-forming) (rxn00533), EC 6.4.1.2
   ATP + Acetyl-CoA + H2CO3 ⇌ ADP + Phosphate + H+ + Malonyl-CoA  (cytosol)

2. malonyl-ACP:[acyl-carrier-protein] transferase (rxn05465), EC 2.3.1.0, 2.3.1.39, 2.3.1.85, 2.3.1.86
   Malonyl-CoA + ACP ⇌ CoA + Malonyl-acyl-carrierprotein-  (cytosol)

3. Octanoyl-[acyl-carrier protein]:malonyl-[acyl-carrier-protein] (rxn05343), EC 2.3.1.41, 2.3.1.85, 2.3.1.86, 2.3.1.179, 2.3.1.180
   H+ + Octanoyl-ACP + Malonyl-acyl-carrierprotein- → CO2 + 3-oxodecanoyl-acp + ACP  (cytosol)

4. (3R)-3-Hydroxydecanoyl-[acyl-carrier-protein]:NADP+ oxidoreductase (rxn05338), EC 1.1.1.100, 2.3.1.85, 2.3.1.86
   NADPH + H+ + 3-oxodecanoyl-acp → NADP + (R)-3-Hydroxydecanoyl-[acyl-carrier protein]  (cytosol)

5. (3R)-3-Hydroxybutanoyl-[acyl-carrier-protein] hydro-lyase (rxn05333), EC 2.3.1.85, 2.3.1.86, 4.2.1.58, 4.2.1.60, 4.2.1.61
   (R)-3-Hydroxydecanoyl-[acyl-carrier protein] ⇌ H2O + (2E)-Decenoyl-[acp]  (cytosol)

6. Decanoyl-[acyl-carrier protein]:malonyl-CoA (rxn05327), EC 1.3.1.9, 2.3.1.86
   NADH + H+ + (2E)-Decenoyl-[acp] → NAD + Decanoyl-ACP  (cytosol)

7. Decanoyl-[acyl-carrier protein]:malonyl-[acyl-carrier-protein] (rxn05348), EC 2.3.1.41, 2.3.1.85, 2.3.1.86, 2.3.1.179, 2.3.1.180
   H+ + Decanoyl-ACP + Malonyl-acyl-carrierprotein- → CO2 + 3-oxododecanoyl-acp + ACP  (cytosol)

8. (3R)-3-Hydroxydodecanoyl-[acyl-carrier-protein]:NADP+ oxidoreductase (rxn05340), EC 1.1.1.100, 2.3.1.85, 2.3.1.86
   NADPH + H+ + 3-oxododecanoyl-acp → NADP + D-3-Hydroxydodecanoyl-[acp]  (cytosol)

9. (3R)-3-Hydroxybutanoyl-[acyl-carrier-protein] hydro-lyase (rxn05331), EC 2.3.1.85, 2.3.1.86, 4.2.1.58, 4.2.1.60, 4.2.1.61
   D-3-Hydroxydodecanoyl-[acp] ⇌ H2O + (2E)-Dodecenoyl-[acp]  (cytosol)

10. Dodecanoyl-[acyl-carrier protein]:malonyl-CoA (rxn05324), EC 1.3.1.9, 2.3.1.86
   NADH + H+ + (2E)-Dodecenoyl-[acp] → NAD + Dodecanoyl-ACP  (cytosol)

11. dodecanoyl-[acyl-carrier-protein]:malonyl-[acyl-carrier-protein] (rxn05345), EC 2.3.1.41, 2.3.1.85, 2.3.1.86, 2.3.1.179, 2.3.1.180
   H+ + Dodecanoyl-ACP + Malonyl-acyl-carrierprotein- → CO2 + 3-oxotetradecanoyl-acp + ACP  (cytosol)

12. (3R)-3-Hydroxytetradecanoyl-[acyl-carrier-protein]:NADP+ (rxn05342), EC 1.1.1.100, 2.3.1.85, 2.3.1.86
   NADPH + H+ + 3-oxotetradecanoyl-acp → NADP + HMA  (cytosol)

13. (3R)-3-Hydroxypalmitoyl-[acyl-carrier-protein] hydro-lyase (rxn05335), EC 2.3.1.85, 2.3.1.86, 4.2.1.61
   HMA ⇌ H2O + (2E)-Tetradecenoyl-[acp]  (cytosol)

14. Tetradecanoyl-[acyl-carrier protein]:malonyl-CoA (rxn05323), EC 1.3.1.9, 2.3.1.86
   NADH + H+ + (2E)-Tetradecenoyl-[acp] → NAD + Myristoyl-ACP  (cytosol)

15. Tetradecanoyl-[acyl-carrier protein]:malonyl-[acyl-carrier-protein] (rxn05344), EC 2.3.1.41, 2.3.1.85, 2.3.1.86, 2.3.1.179, 2.3.1.180
   H+ + Myristoyl-ACP + Malonyl-acyl-carrierprotein- → CO2 + 3-oxohexadecanoyl-acp + ACP  (cytosol)

16. (3R)-3-Hydroxypalmitoyl-[acyl-carrier-protein]:NADP+ oxidoreductase (rxn05336), EC 1.1.1.100, 2.3.1.85, 2.3.1.86
   NADPH + H+ + 3-oxohexadecanoyl-acp → NADP + R-3-hydroxypalmitoyl-acyl-carrierprotein-  (cytosol)

17. (3R)-3-Hydroxypalmitoyl-[acyl-carrier-protein] hydro-lyase (rxn05332), EC 2.3.1.85, 2.3.1.86, 4.2.1.61
   R-3-hydroxypalmitoyl-acyl-carrierprotein- ⇌ H2O + (2E)-Hexadecenoyl-[acp]  (cytosol)

18. Hexadecanoyl-[acyl-carrier protein]:malonyl-CoA (rxn05328), EC 1.3.1.9, 2.3.1.86
   NADH + H+ + (2E)-Hexadecenoyl-[acp] → NAD + hexadecanoyl-acp  (cytosol)

19. Hexadecanoyl-[acyl-carrier protein:malonyl-CoA (rxn05354), EC 1.3.1.10, 2.3.1.85
   NADPH + H+ + (2E)-Hexadecenoyl-[acp] → NADP + hexadecanoyl-acp  (cytosol)

20. Tetradecanoyl-[acyl-carrier protein]:malonyl-CoA (rxn05351), EC 1.3.1.10, 2.3.1.85
   NADPH + H+ + (2E)-Tetradecenoyl-[acp] → NADP + Myristoyl-ACP  (cytosol)

21. Dodecanoyl-[acyl-carrier-protein] hydrolase (rxn06556), EC 3.1.2.21, 3.1.2.14
   H2O + Dodecanoyl-ACP → H+ + ddca + ACP  (cytosol)

22. Dodecanoyl-[acyl-carrier protein]: malonyl-CoA (rxn05355), EC 1.3.1.10, 2.3.1.85
   NADPH + H+ + (2E)-Dodecenoyl-[acp] → NADP + Dodecanoyl-ACP  (cytosol)

23. fatty-acyl-ACP hydrolase (rxn08433), EC 3.1.2.14, 3.1.2.-
   H2O + Decanoyl-ACP → H+ + Decanoate + ACP  (cytosol)

24. Decanoyl-[acyl-carrier protein]:malonyl-CoA (rxn05356), EC 1.3.1.10, 2.3.1.85
   NADPH + H+ + (2E)-Decenoyl-[acp] → NADP + Decanoyl-ACP  (cytosol)

25. butyryl-[acyl-carrier protein]:malonyl-[acyl-carrier-protein] (rxn05346), EC 2.3.1.41, 2.3.1.85, 2.3.1.86, 2.3.1.179, 2.3.1.180
   H+ + Butyryl-ACP + Malonyl-acyl-carrierprotein- → CO2 + 3-Oxohexanoyl-[acp] + ACP  (cytosol)

26. (3R)-3-Hydroxyhexanoyl-[acyl-carrier-protein]:NADP+ oxidoreductase (rxn05337), EC 1.1.1.100, 2.3.1.85, 2.3.1.86
   NADPH + H+ + 3-Oxohexanoyl-[acp] → NADP + D-3-Hydroxyhexanoyl-[acp]  (cytosol)

27. (3R)-3-Hydroxybutanoyl-[acyl-carrier-protein] hydro-lyase (rxn05330), EC 2.3.1.85, 2.3.1.86, 4.2.1.58
   D-3-Hydroxyhexanoyl-[acp] ⇌ H2O + (2E)-Hexenoyl-[acp]  (cytosol)

28. Hexanoyl-[acyl-carrier protein]:malonyl-CoA (rxn05326), EC 1.3.1.9, 2.3.1.86
   NADH + H+ + (2E)-Hexenoyl-[acp] → NAD + Hexanoyl-ACP  (cytosol)

29. hexanoyl-[acyl-carrier protein]:malonyl-[acyl-carrier-protein] (rxn05350), EC 2.3.1.41, 2.3.1.85, 2.3.1.86, 2.3.1.179, 2.3.1.180
   H+ + Hexanoyl-ACP + Malonyl-acyl-carrierprotein- → CO2 + 3-oxooctanoyl-acp + ACP  (cytosol)

30. (3R)-3-Hydroxyoctanoyl-[acyl-carrier-protein]:NADP+ oxidoreductase (rxn05341), EC 1.1.1.100, 2.3.1.85, 2.3.1.86
   NADPH + H+ + 3-oxooctanoyl-acp → NADP + (R)-3-Hydroxyoctanoyl-[acyl-carrier protein]  (cytosol)

31. (3R)-3-Hydroxybutanoyl-[acyl-carrier-protein] hydro-lyase (rxn05334), EC 2.3.1.85, 2.3.1.86, 4.2.1.58, 4.2.1.59, 4.2.1.61
   (R)-3-Hydroxyoctanoyl-[acyl-carrier protein] ⇌ H2O + (2E)-Octenoyl-[acp]  (cytosol)

32. Octanoyl-[acyl-carrier protein]:malonyl-CoA (rxn05325), EC 1.3.1.9, 2.3.1.86
   NADH + H+ + (2E)-Octenoyl-[acp] → NAD + Octanoyl-ACP  (cytosol)

33. fatty-acyl-ACP hydrolase (rxn08438), EC 3.1.2.14, 3.1.2.-
   H2O + Octanoyl-ACP → H+ + octanoate + ACP  (cytosol)

34. Octanoyl-[acyl-carrier protein]:malonyl-CoA (rxn05352), EC 1.3.1.10, 2.3.1.85
   NADPH + H+ + (2E)-Octenoyl-[acp] → NADP + Octanoyl-ACP  (cytosol)

35. Hexanoyl-[acyl-carrier protein]:oxoacyl- and enoyl-reducing and (rxn05357), EC 1.3.1.10, 2.3.1.85
   NADPH + H+ + (2E)-Hexenoyl-[acp] → NADP + Hexanoyl-ACP  (cytosol)

36. Acyl-[acyl-carrier-protein]:malonyl-[acyl-carrier-protein] (rxn05347), EC 2.3.1.41, 2.3.1.85, 2.3.1.86, 2.3.1.179, 2.3.1.180
   H+ + Malonyl-acyl-carrierprotein- + Acetyl-ACP → CO2 + Acetoacetyl-ACP + ACP  (cytosol)

37. (3R)-3-Hydroxybutanoyl-[acyl-carrier protein]:NADP+ oxidoreductase (rxn05339), EC 1.1.1.100, 2.3.1.85, 2.3.1.86
   NADP + (R)-3-Hydroxybutanoyl-[acyl-carrier protein] ⇌ NADPH + H+ + Acetoacetyl-ACP  (cytosol)

38. Palmitate:CoA ligase (AMP-forming) (rxn00947), EC 6.2.1.3
   ATP + CoA + H+ + Palmitate → PPi + AMP + Palmitoyl-CoA  (cytosol)

39. (3R)-3-Hydroxybutanoyl-[acyl-carrier-protein] hydro-lyase (rxn05329), EC 4.2.1.58
   (R)-3-Hydroxybutanoyl-[acyl-carrier protein] ⇌ H2O + But-2-enoyl-[acyl-carrier protein]  (cytosol)

40. Butyryl-[acyl-carrier protein]:malonyl-CoA (rxn05322), EC 1.3.1.9, 2.3.1.86
   NADH + H+ + But-2-enoyl-[acyl-carrier protein] → NAD + Butyryl-ACP  (cytosol)

41. Butyryl-[acyl-carrier protein]:malonyl-CoA (rxn05353), EC 1.3.1.10
   NADPH + H+ + But-2-enoyl-[acyl-carrier protein] → NADP + Butyryl-ACP  (cytosol)

42. 3oxoacyl-acp reductase (c18:0) (rxn07577), EC 1.1.1.100
   NADPH + H+ + 3-Oxostearoyl-[acp] → NADP + 3-Hydroxystearoyl-[acp]  (cytosol)

43. 3hydroxyacyl-acp dehydratase (c18:0) (rxn07578), EC 4.2.1.-
   H2O + (2E)-Octadecenoyl-[acp] → 3-Hydroxystearoyl-[acp]  (cytosol)